Cell Envelope Biosynthesis in an organism that the file does not name
Subsystem of Published model iYO844, a genome-scale metabolic model of an organism that the file does not name. It holds 16 reactions and 17 genes.
The model file names no subsystems; reactions are grouped by the subsystem or pathway that their identifiers have in BiGG, VMH, KEGG or MetaCyc, so a group may be only a fragment of its pathway.

1. glutamine-fructose-6-phosphate transaminase, EC 2.6.1.16
   f6p + gln-L => gam6p + glu-L  (cytoplasm)
   Genes: BG10948

2. phosphoglucosamine mutase, EC 5.4.2.10
   gam1p <=> gam6p  (cytoplasm)
   Genes: BG12704

3. glutamate racemase, EC 5.1.1.3
   glu-D <=> glu-L  (cytoplasm)
   Genes: BG12306 or BG11964

4. UDP-N-acetylglucosamine 2-epimerase, EC 5.1.3.14
   uacgam <=> uacmam  (cytoplasm)
   Genes: BG10403

5. ethanolamine ammonia-lyase, EC 4.3.1.7
   etha => acald + nh4  (cytoplasm)

6. myo-inositol 1-phosphatase, EC 3.1.3.25
   h2o + mi1p-D => inost + pi  (cytoplasm)
   Genes: BG11818

7. UDPglucose 6-dehydrogenase, EC 1.1.1.22
   h2o + 2 nad + udpg <=> 3 h + 2 nadh + udpglcur  (cytoplasm)
   Genes: BG12691

8. UDP-N-acetylglucosamine 1-carboxyvinyltransferase, EC 2.5.1.7
   pep + uacgam => pi + uaccg  (cytoplasm)
   Genes: BG10414 or BG11955

9. UDP-N-acetylenolpyruvoylglucosamine reductase, EC 1.3.1.98
   h + nadph + uaccg => nadp + uamr  (cytoplasm)
   Genes: BG10228

10. UDP-N-acetylmuramoyl-L-alanine synthetase, EC 6.3.2.8
   ala-L + atp + uamr => adp + h + pi + uama  (cytoplasm)
   Genes: BG10973

11. UDP-N-acetylmuramoyl-L-alanyl-D-glutamate synthetase, EC 6.3.2.9
   atp + glu-D + uama => adp + h + pi + uamag  (cytoplasm)
   Genes: BG10225

12. UDP-N-acetylmuramoyl-L-alanyl-D-glutamyl-meso-2,6-diaminopimelate synthetase, EC 6.3.2.13
   26dap-M + atp + uamag => adp + h + pi + ugmd  (cytoplasm)
   Genes: BG10223

13. UDP-N-acetylmuramoyl-L-alanyl-D-glutamyl-meso-2,6-diaminopimeloyl-D-alanyl-D-alanine synthetase, EC 6.3.2.10
   alaala + atp + ugmd => adp + h + pi + ugmda  (cytoplasm)
   Genes: BG12084

14. phospho-N-acetylmuramoyl-pentapeptide-transferase (meso-2,6-diaminopimelate), EC 2.7.8.13
   udcpp + ugmda => uagmda + ump  (cytoplasm)
   Genes: BG10224

15. UDP-N-acetylglucosamine-N-acetylmuramyl-(pentapeptide)pyrophosphoryl-undecaprenol N-acetylglucosamine transferase, EC 2.4.1.227
   uacgam + uagmda => h + uaagmda + udp  (cytoplasm)
   Genes: BG10227

16. undecaprenyl-diphosphatase
   h2o + udcpdp => h + pi + udcpp  (cytoplasm)
   Genes: BG13951

Genes: BG10948, BG12306, BG11964, BG10403, BG12704, BG11818, BG10224, BG12691, BG10223, BG10414, BG11955, BG10227, BG10225, BG10973, BG10228, BG12084, BG13951